# Cardiolipin Biosynthesis CL(i-15:0/i-16:0/i-22:0/a-25:0) (PW604646)

Organism: Bos taurus
Category: Metabolic
Propagated by homology from PW466435

## Reactions among these elements
1. Dihydroxyacetone phosphate + NADH => Glycerol 3-phosphate + NAD; catalyst: Glycerol-3-phosphate dehydrogenase [NAD(+)], cytoplasmic (GPD1)
2. Isopentadecanoyl-CoA + Glycerol 3-phosphate => Coenzyme A + LysoPA(i-15:0/0:0); catalyst: Glycerol-3-phosphate acyltransferase

## Proteins
Glycerol-3-phosphate dehydrogenase [NAD(+)], cytoplasmic (GPD1, Q5EA88); Glycerol-3-phosphate dehydrogenase [NAD(+)], cytoplasmic (GPD1, Q2HJE6); Phosphatidate cytidylyltransferase 2 (CDS2, A0JNC1); CDP-diacylglycerol--glycerol-3-phosphate 3-phosphatidyltransferase, mitochondrial (PGS1, Q2KJ28); Glycerol-3-phosphate acyltransferase; 1-Acyl-sn-glycerol-3-phosphate acyltransferase epsilon; Phosphatidylglycerophosphatase and protein-tyrosine phosphatase 1; Cardiolipin synthase

## Genes in the diagram
GPAM, AGPAT4, PTPMT1, CRLS1

## Metabolites
CDP-DG(i-15:0/i-16:0); CDP-DG(i-22:0/a-25:0); Coenzyme A; Cytidine monophosphate; Cytidine triphosphate; Dihydroxyacetone phosphate; Glycerol 3-phosphate; Hydrogen Ion; Isohexadecanoyl-CoA; Isopentadecanoyl-CoA; LysoPA(i-15:0/0:0); NAD; NADH; PG(16:0/16:0); Phosphate; Pyrophosphate; Water

## Description
Cardiolipin (CL) is an important component of the inner mitochondrial membrane where it constitutes about 20% of the total lipid composition. It is essential for the optimal function of numerous enzymes that are involved in mitochondrial energy metabolism (Wikipedia). Cardiolipin biosynthesis occurs mainly in the mitochondria, but there also exists an alternative synthesis route for CDP-diacylglycerol that takes place in the endoplasmic reticulum. This second route may supplement this pathway. All membrane-localized enzymes are coloured dark green in the image. First, dihydroxyacetone phosphate (or glycerone phosphate) from glycolysis is used by the cytosolic enzyme glycerol-3-phosphate dehydrogenase [NAD(+)] to synthesize sn-glycerol 3-phosphate. Second, the mitochondrial outer membrane enzyme glycerol-3-phosphate acyltransferase esterifies an acyl-group to the sn-1 position of sn-glycerol 3-phosphate to form 1-acyl-sn-glycerol 3-phosphate (lysophosphatidic acid or LPA). Third, the enzyme 1-acyl-sn-glycerol-3-phosphate acyltransferase converts LPA into phosphatidic acid (PA or 1,2-diacyl-sn-glycerol 3-phosphate) by esterifying an acyl-group to the sn-2 position of the glycerol backbone. PA is then transferred to the inner mitochondrial membrane to continue cardiolipin synthesis. Fourth, magnesium-dependent phosphatidate cytidylyltransferase catalyzes the conversion of PA into CDP-diacylglycerol. Fifth, CDP-diacylglycerol--glycerol-3-phosphate 3-phosphatidyltransferase synthesizes phosphatidylglycerophosphate (PGP). Sixth, phosphatidylglycerophosphatase and protein-tyrosine phosphatase dephosphorylates PGP to form phosphatidylglycerol (PG). Last, cardiolipin synthase catalyzes the synthesis of cardiolipin by transferring a phosphatidyl group from a second CDP-diacylglycerol to PG. It requires a divalent metal cation cofactor.